Biotin metabolism in Fusobacterium mortiferum ATCC 9817
Subsystem of 469616.30 (emmamglass/PATHGENN), a genome-scale metabolic model of Fusobacterium mortiferum ATCC 9817. It holds 7 reactions and 6 genes.
The model file names no subsystems; reactions are grouped by the subsystem or pathway that their identifiers have in BiGG, VMH, KEGG or MetaCyc, so a group may be only a fragment of its pathway.
Identifiers like fmo:C4N19_00365 are KEGG genes, often of other species, which seem to stand in for this genome's matching genes.

1. Biotin:CoA ligase (AMP-forming) (rxn00792_c), EC 6.2.1.11, 6.3.4.10, 6.3.4.11
   BIOT + ATP => Biotinyl-5-AMP + PPi  (cytosol)
   Genes: fmo:C4N19_00365

2. Biotinyl-5'-AMP:apo-[carboxylase] ligase (AMP-forming) (rxn06864_c), EC 6.3.4.10, 6.3.4.11, 6.3.4.15
   Apo-[carboxylase] + Biotinyl-5-AMP <=> Holo-[carboxylase] + AMP + 2 H+  (cytosol)
   Genes: fmo:C4N19_00365

3. 6-Carboxyhexanoyl-Coa:L-Alanine C-Carboxyhexanoyltransferase (Decarboxylating) (rxn02297_c), EC 2.3.1.47
   Pimeloyl-CoA + L-Alanine + H+ <=> 8-Amino-7-oxononanoate + CoA + CO2  (cytosol)
   Genes: fmo:C4N19_13045

4. 7,8-diaminonanoate transaminase (rxn27779_c), EC 2.6.1.62
   S-Adenosyl-L-methionine + 8-Amino-7-oxononanoate <=> S-Adenosyl-4-methylthio-2-oxobutanoate + 7-8-Diaminononanoate  (cytosol)
   Genes: fmo:C4N19_13050

5. 7,8-Diaminononanoate:carbon-dioxide cyclo-ligase (rxn27785_c), EC 6.3.3.3
   7-8-Diaminononanoate + ATP + CO2 => Dethiobiotin + ADP + Phosphate + 3 H+  (cytosol)
   Genes: fmo:C4N19_13055

6. Pimelyl-[Acyl-Carrier Protein] Methyl Ester Hydrolase (rxn16573_c), EC 3.1.1.85
   O-[S-(6-methoxycarbonylhexanoyl)pantetheine-4'-phosphoryl]-L-serine(1-) residue + H2O <=> 7-Hydroxy-7-oxoheptanoyl-[acyl-carrier protein] + Methanol  (cytosol)
   Genes: fmo:C4N19_13040

7. S-Adenosyl-L-Methionine:Malonyl-Coa O-Methyltransferase (rxn16385_c), EC 2.1.1.197
   S-Adenosyl-L-methionine + Malonyl-CoA <=> Malonyl-CoA methyl ester + S-Adenosyl-homocysteine  (cytosol)
   Genes: fmo:C4N19_13035

Genes: fmo:C4N19_13055, fmo:C4N19_00365, fmo:C4N19_13045, fmo:C4N19_13050, fmo:C4N19_13040, fmo:C4N19_13035